One subsystem of JX_bin_5_pep (JianfengLiu1/Biohydrogen_GEMs_iMeta), a genome-scale metabolic model of an organism or community that the file does not name: 7 reactions and 8 genes.
The model file names no subsystems; reactions are grouped by the subsystem or pathway that their identifiers have in BiGG, VMH, KEGG or MetaCyc, so a group may be only a fragment of its pathway.

1. Acetyl-CoA synthetase, EC 6.2.1.1
   Acetate + ATP + Coenzyme A => Acetyl-CoA + AMP + Diphosphate  (cytosol)
   Genes: JX_bin_5_GM000667

2. Succinyl-CoA:acetate CoA transferase, EC 2.8.3.18
   Acetate + Succinyl-CoA <=> Acetyl-CoA + Succinate  (cytosol)

3. Alcohol dehydrogenase (ethanol), EC 1.1.1.1, 1.1.1.71
   Ethanol + Nicotinamide adenine dinucleotide <=> Acetaldehyde + H+ + Nicotinamide adenine dinucleotide - reduced  (cytosol)
   Genes: JX_bin_5_GM000155

4. Sodium transport out via ABC system, EC 3.6.3.15, 3.6.3.7
   ATP [cytosol] + H2O [cytosol] + Sodium [cytosol] => ADP [cytosol] + H+ [cytosol] + Sodium [extracellular space] + Phosphate [cytosol]
   Genes: JX_bin_5_GM000036

5. Oxaloacetate decarboxylase, EC 1.1.1.38, 1.1.1.40, 4.1.1.3
   H+ + Oxaloacetate => CO2 + Pyruvate  (cytosol)
   Genes: JX_bin_5_GM000896 or JX_bin_5_GM001764

6. Pyruvate formate lyase, EC 2.3.1.54
   Coenzyme A + Pyruvate => Acetyl-CoA + Formate  (cytosol)
   Genes: JX_bin_5_GM000607 or (JX_bin_5_GM000111 and JX_bin_5_GM000608) or (JX_bin_5_GM000607 and JX_bin_5_GM000608)

7. Oxaloacetate decarboxylase sodium pump
   H+ [cytosol] + 2 Sodium [cytosol] + Oxaloacetate [cytosol] => CO2 [cytosol] + 2 Sodium [periplasm] + Pyruvate [cytosol]
   Genes: JX_bin_5_GM001764

Subsystem: Pyruvate metabolism